One subsystem of AGORA 1.03 Adlercreutzia equolifaciens DSM 19450, a genome-scale metabolic model of Adlercreutzia equolifaciens DSM 19450: 37 reactions and 17 genes.

- AMP + ATP <-> 2 ADP in the cytosol. Adenylate Kinase (EC 2.7.4.3), encoded by g.210980.CDS.1597.
- Adenosine + ATP -> ADP + AMP + H+ in the cytosol. Adenosine Kinase (EC 2.7.1.20, 2.7.1.74), no gene assigned.
- L-aspartate(1-) + GTP + IMP -> N6-(1,2-Dicarboxyethyl)-AMP + GDP + 2 H+ + phosphate in the cytosol. Adenylosuccinate Synthase (EC 6.3.4.4), encoded by g.210980.CDS.938.
- H2O + adenosine 3,5-bismonophosphate(4-) -> AMP + phosphate in the cytosol. 3, 5-Bisphosphate Nucleotidase (EC 3.1.3.7, 3.1.3.97), no gene assigned.
- ATP + CMP <-> ADP + CDP in the cytosol. Cytidylate Kinase (CMP) (EC 2.7.4.14, 2.7.4.25), encoded by g.210980.CDS.550.
- ATP + CDP <-> ADP + CTP in the cytosol. Nucleoside-Diphosphate Kinase (ATP:CDP) (EC 2.7.4.6), encoded by g.210980.CDS.453.
- CTP + Reduced thioredoxin -> dCTP + H2O + Oxidized thioredoxin in the cytosol. ribonucleoside-triphosphate reductase (CTP) (EC 1.17.4.2), encoded by g.210980.CDS.968 or g.210980.CDS.2284.
- ATP + dCDP <-> ADP + dCTP in the cytosol. Nucleoside-Diphosphate Kinase (ATP:dCDP) (EC 2.7.4.6), encoded by g.210980.CDS.453.
- ATP + dCMP <-> ADP + dCDP in the cytosol. Cytidylate Kinase (dCMP) (EC 2.7.4.13, 2.7.4.14, 2.7.4.25), encoded by g.210980.CDS.550.
- ATP + dGMP <-> ADP + dGDP in the cytosol. Deoxyguanylate Kinase (dGMP:ATP) (EC 2.7.4.12, 2.7.4.13, 2.7.4.8), encoded by g.210980.CDS.1369.
- ATP + dGDP <-> ADP + dGTP in the cytosol. Nucleoside-Diphosphate Kinase (ATP:dGDP) (EC 2.7.4.6), encoded by g.210980.CDS.453.
- dGTP + H2O -> Deoxyguanosine + triphosphate(5-) in the cytosol. Nucleoside triphosphate tripolyhydrolase (EC 3.1.5.1), encoded by g.210980.CDS.1607 or g.210980.CDS.1642.
- AMP + triphosphate(5-) <-> ADP + Diphosphate in the cytosol. adenylate kinase (Inorganic triphosphate) (EC 2.7.4.3), encoded by g.210980.CDS.1597.
- Deoxyuridine + phosphate <-> 2-Deoxy-D-ribose 1-phosphate + uracil in the cytosol. Deoxyuridine Phosphorylase (EC 2.4.2.1, 2.4.2.2, 2.4.2.3), encoded by g.210980.CDS.1009.
- H2O + IMP + NAD+ -> H+ + NADH + Xanthosine 5-phosphate in the cytosol. IMP Dehydrogenase (EC 1.1.1.205), encoded by g.210980.CDS.1990.
- ATP + L-glutamine + H2O + Xanthosine 5-phosphate -> AMP + L-glutamate(1-) + GMP + 2 H+ + Diphosphate in the cytosol. GMP Synthase (EC 6.3.5.2), encoded by g.210980.CDS.2317 or g.210980.CDS.1030.
- ATP + GMP <-> ADP + GDP in the cytosol. Guanylate Kinase (GMP:ATP) (EC 2.7.4.8), encoded by g.210980.CDS.1369.
- dATP + GMP <-> dADP + GDP in the cytosol. guanylate kinase (GMPdATP) (EC 2.7.4.8), encoded by g.210980.CDS.1369.
- ATP + dADP <-> ADP + dATP in the cytosol. Nucleoside-Diphosphate Kinase (ATP:dADP) (EC 2.7.4.6), encoded by g.210980.CDS.453.
- ATP + dAMP(2-) <-> ADP + dADP in the cytosol. ATP:AMP Phosphotransferase Ec:2.7.4.11, encoded by g.210980.CDS.1597.
- ATP + GDP <-> ADP + GTP in the cytosol. Nucleoside-Diphosphate Kinase (ATP:GDP) (EC 2.7.4.6), encoded by g.210980.CDS.453.
- ATP + UDP <-> ADP + UTP in the cytosol. Nucleoside-Diphosphate Kinase (ATP:UDP) (EC 2.7.4.6), encoded by g.210980.CDS.453.
- ATP + Ammonium + UTP -> ADP + CTP + 2 H+ + phosphate in the cytosol. CTP Synthase (NH3) (EC 6.3.4.2), encoded by g.210980.CDS.1117.
- Reduced thioredoxin + UTP -> dUTP + H2O + Oxidized thioredoxin in the cytosol. ribonucleoside-triphosphate reductase (UTP) (EC 1.17.4.2), encoded by g.210980.CDS.968 or g.210980.CDS.2284.
- ATP + dUDP <-> ADP + dUTP in the cytosol. Nucleoside-Diphosphate Kinase (ATP:dUDP) (EC 2.7.4.6), encoded by g.210980.CDS.453.
- Adenosine + phosphate <-> Adenine + alpha-D-Ribose 1-phosphate in the cytosol. Purine-Nucleoside Phosphorylase (Adenosine) (EC 2.4.2.1), encoded by g.210980.CDS.1009.
- Adenine + H2O + H+ -> Hypoxanthine + Ammonium in the cytosol. adenine deaminase (EC 3.5.4.2), encoded by g.210980.CDS.1199.
- phosphate + xanthosine <-> alpha-D-Ribose 1-phosphate + Xanthine in the cytosol. Purine-Nucleoside Phosphorylase (Xanthosine) (EC 2.4.2.-, 2.4.2.1), encoded by g.210980.CDS.1009.
- ATP + Reduced thioredoxin -> dATP + H2O + Oxidized thioredoxin in the cytosol. ribonucleoside-triphosphate reductase (ATP) (EC 1.17.4.2), encoded by g.210980.CDS.968 or g.210980.CDS.2284.
- GTP + Reduced thioredoxin -> dGTP + H2O + Oxidized thioredoxin in the cytosol. ribonucleoside-triphosphate reductase (GTP) (EC 1.17.4.2), encoded by g.210980.CDS.968 or g.210980.CDS.2284.
- dUMP + FADH2 + 5,10-Methylenetetrahydrofolate -> dTMP + FAD + 5,6,7,8-Tetrahydrofolate in the cytosol. thymidylate synthase  (Flavin-dependent, NAD), no gene assigned.
- ATP + dTMP -> ADP + dTDP in the cytosol. DTMP Kinase (EC 2.7.4.12, 2.7.4.13, 2.7.4.9), encoded by g.210980.CDS.1601.
- ATP + dTDP <-> ADP + dTTP in the cytosol. Nucleoside-Diphosphate Kinase (ATP:dTDP) (EC 2.7.4.6), encoded by g.210980.CDS.453.
- ATP + UMP <-> ADP + UDP in the cytosol. UMP Kinase (EC 2.7.4.14, 2.7.4.22, 2.7.4.4), encoded by g.210980.CDS.208.
- ATP + dUMP <-> ADP + dUDP in the cytosol. ATP:dUMP Phosphotransferase, encoded by g.210980.CDS.208.
- Cytidine + ITP(3-) -> CMP + H+ + IDP(3-) in the cytosol. ITPcytidine 5-phosphotransferase, encoded by g.210980.CDS.550.
- ATP + IDP(3-) <-> ADP + ITP(3-) in the cytosol. Nucleoside-Diphosphate Kinase (ATP:IDP) (EC 2.7.4.6), encoded by g.210980.CDS.453.

Genes: g.210980.CDS.1199, g.210980.CDS.1597, g.210980.CDS.938, g.210980.CDS.1117, g.210980.CDS.550, g.210980.CDS.1369, g.210980.CDS.1601, g.210980.CDS.1009, g.210980.CDS.2317, g.210980.CDS.1030, g.210980.CDS.1990, g.210980.CDS.453, g.210980.CDS.1607, g.210980.CDS.1642, g.210980.CDS.968, g.210980.CDS.2284, g.210980.CDS.208

Subsystem: Nucleotide interconversion